Purine synthesis in Rhodococcus equi ATCC 33707
Subsystem of AGORA2 Rhodococcus equi ATCC 33707, a genome-scale metabolic model of Rhodococcus equi ATCC 33707, version 2.01. It holds 12 reactions and 14 genes.

1. adenylsuccinate lyase (ADSL1r), EC 4.3.2.2
   N6-(1,2-Dicarboxyethyl)-AMP ⇌ AMP + Fumarate  (cytosol)
   Genes: 525370.3.peg.2261

2. adenylosuccinate lyase (ADSL2r), EC 4.3.2.2
   (S)-2-[5-Amino-1-(5-phospho-D-ribosyl)imidazole-4-carboxamido]succinate ⇌ 5-Amino-1-(5-Phospho-D-ribosyl)imidazole-4-carboxamide + Fumarate  (cytosol)
   Genes: 525370.3.peg.2261

3. Phosphoribosylaminoimidazolecarboxamide Formyltransferase (AICART), EC 2.1.2.3
   10-Formyltetrahydrofolate + 5-Amino-1-(5-Phospho-D-ribosyl)imidazole-4-carboxamide ⇌ 5-Formamido-1-(5-phospho-D-ribosyl)imidazole-4-carboxamide + 5,6,7,8-Tetrahydrofolate  (cytosol)
   Genes: 525370.3.3755_12.peg

4. IMP Cyclohydrolase (IMPC), EC 2.1.2.3, 3.5.4.10
   H2O + IMP ⇌ 5-Formamido-1-(5-phospho-D-ribosyl)imidazole-4-carboxamide  (cytosol)
   Genes: 525370.3.3755_12.peg

5. Glutamine Phosphoribosyldiphosphate Amidotransferase (GLUPRT), EC 2.4.2.14
   L-glutamine + H2O + 5-Phospho-alpha-D-ribose 1-diphosphate → L-glutamate + Diphosphate + 5-Phospho-beta-D-ribosylamine  (cytosol)
   Genes: 525370.3.2201.peg

6. phosphoribosylglycinamide synthetase (PRAGS), EC 6.3.4.13
   ATP + Glycine + 5-Phospho-beta-D-ribosylamine → ADP + N1-(5-Phospho-D-ribosyl)glycinamide + H+ + phosphate  (cytosol)
   Genes: 525370.3.2264.peg

7. phosphoribosylglycinamide formyltransferase, irreversible (GARFTi), EC 2.1.2.2
   10-Formyltetrahydrofolate + N1-(5-Phospho-D-ribosyl)glycinamide → N2-Formyl-N1-(5-phospho-D-ribosyl)glycinamide + H+ + 5,6,7,8-Tetrahydrofolate  (cytosol)
   Genes: 525370.3.1354_4.peg or 525370.3.3756_3.peg

8. Phosphoribosylformylglycinamidine Synthase (PRFGS), EC 6.3.5.3
   ATP + N2-Formyl-N1-(5-phospho-D-ribosyl)glycinamide + L-glutamine + H2O → ADP + 2-(Formamido)-N1-(5-phospho-D-ribosyl)acetamidine + L-glutamate + H+ + phosphate  (cytosol)
   Genes: 525370.3.2206_5.peg or 525370.3.2214_6.peg or 525370.3.2215_7.peg

9. phosphoribosylaminoimidazole synthase (PRAIS), EC 6.3.3.1
   ATP + 2-(Formamido)-N1-(5-phospho-D-ribosyl)acetamidine → ADP + 5-amino-1-(5-phospho-D-ribosyl)imidazole + 2 H+ + phosphate  (cytosol)
   Genes: 525370.3.2200_8.peg

10. Phosphoribosylaminoimidazole carboxylase (AIRC4), EC 4.1.1.21
   5-amino-1-(5-phospho-D-ribosyl)imidazole + ATP + Bicarbonate → 5-amino-1-(5-phospho-D-ribosyl)imidazole-4-carboxylate + ADP + H+ + phosphate  (cytosol)
   Genes: 525370.3.3062_9.peg or 525370.3.3063_22.peg

11. phosphoribosylaminoimidazolesuccinocarboxamide synthase (PRASCSi), EC 6.3.2.6
   5-amino-1-(5-phospho-D-ribosyl)imidazole-4-carboxylate + L-aspartate + ATP → (S)-2-[5-Amino-1-(5-phospho-D-ribosyl)imidazole-4-carboxamido]succinate + ADP + H+ + phosphate  (cytosol)
   Genes: 525370.3.2233_10.peg

12. GAR transformylase-T (GART), EC 2.1.2.-
   ATP + Formate + N1-(5-Phospho-D-ribosyl)glycinamide → ADP + N2-Formyl-N1-(5-phospho-D-ribosyl)glycinamide + H+ + phosphate  (cytosol)
   Genes: g.26854.CDS.1410